Reactions with no subsystem in Lactococcus raffinolactis 4877
Subsystem of AGORA 1.03 Lactococcus raffinolactis 4877, a genome-scale metabolic model of Lactococcus raffinolactis 4877. It holds 8 reactions and 13 genes.

- ADP [cytosol] + 4 H+ [extracellular space] + phosphate [cytosol] → ATP [cytosol] + H2O [cytosol] + 3 H+ [cytosol]. ATP synthase (four protons for one ATP), encoded by 1215915.3.peg.2407 and 1215915.3.peg.2408 and 1215915.3.peg.2409 and 1215915.3.peg.2410 and 1215915.3.peg.2411 and 1215915.3.peg.2412 and 1215915.3.peg.2413 and 1215915.3.peg.2414.
- H+ + Menaquinone 8 + NADH → Menaquinol 8 + NAD+ in the cytosol. NADH dehydrogenase (menaquinone-8 & 0 protons), encoded by g.25584.CDS.397 or g.25584.CDS.50 or g.25584.CDS.913.
- H+ + NADH + Ubiquinone-8 → NAD+ + Ubiquinol-8 in the cytosol. NADH dehydrogenase (ubiquinone-8 ), encoded by g.25584.CDS.397 or g.25584.CDS.913 or g.25584.CDS.50.
- 4.5 H+ [cytosol] + NADH [cytosol] + Ubiquinone-8 [cytosol] → 3.5 H+ [extracellular space] + NAD+ [cytosol] + Ubiquinol-8 [cytosol]. NADH dehydrogenase (ubiquinone-8 & 3.5 protons) (EC 1.6.5.3), encoded by g.25584.CDS.2073 or g.25584.CDS.208.
- 3 H+ [cytosol] + Menaquinone 8 [cytosol] + NADH [cytosol] → 2 H+ [extracellular space] + Menaquinol 8 [cytosol] + NAD+ [cytosol]. NADH dehydrogenase (menaquinone-8 & 2 protons) (EC 1.6.5.3), encoded by g.25584.CDS.208 or g.25584.CDS.2073.
- 2-Demethylmenaquinone 8 [cytosol] + 3.8 H+ [cytosol] + NADH [cytosol] → 2-Demethylmenaquinol 8 [cytosol] + 2.8 H+ [extracellular space] + NAD+ [cytosol]. NADH dehydrogenase (demethylmenaquinone-8 & 2.8 protons) (EC 1.6.5.3), encoded by g.25584.CDS.2073 or g.25584.CDS.208.
- 2-Demethylmenaquinone 8 + H+ + NADH → 2-Demethylmenaquinol 8 + NAD+ in the cytosol. NADH dehydrogenase (demethylmenaquinone-8 & 0 protons), encoded by g.25584.CDS.913 or g.25584.CDS.50 or g.25584.CDS.397.
- 0.0079397 10-Formyltetrahydrofolate + 0.0079397 2-Demethylmenaquinone 8 + 0.0079397 5-Methyltetrahydrofolate + 0.0079397 acyl carrier protein + 0.0018061 Peptidoglycan polymer (n subunits) + 0.0079397 Adenosylcobalamin + 0.0018061 Anteisoheptadecanoyllipoteichoic acid (n=24), linked, unsubstituted + 0.0018061 Anteisoheptadecanoyllipoteichoic acid (n=24), linked, N-acetyl-D-glucosamine + 0.0018061 Anteisoheptadecanoyllipoteichoic acid (n=24), linked, D-alanine substituted + 0.0018061 Anteisoheptadecanoyllipoteichoic acid (n=24), linked, glucose substituted + 0.26756 L-alanine + 0.0079397 S-Adenosyl-L-methionine + 0.1934 L-argininium(1+) + 0.14833 L-asparagine + 0.14833 L-aspartate(1-) + 41.2914 ATP + 0.0079397 calcium(2+) + 0.0079397 Chloride + 0.0085871 cardiolipin (tetraoctadecanoyl, n-C18:0) + 0.0085871 cardiolipin (14-methyl-hexadecanoyl, anteiso-C17) + 0.0085871 cardiolipin (15-methyl-hexadecanoyl, iso-C17) + 0.0079397 CoA + 0.0079397 Co2+ + 0.026124 CTP + 0.0079397 Cu2+ + 0.056954 L-cysteine + 0.016486 dATP + 0.010391 dCTP + 0.010391 dGTP + DNA replication + 0.016486 dTTP + 0.0079397 FAD + 0.0079397 Fe2+ + 0.0079397 Fe3+ + 0.26101 L-glutamine + 0.26101 L-glutamate(1-) + 0.40933 Glycine + 0.0018061 glycerol teichoic acid (n=45), linked, unsubstituted + 0.0018061 glycerol teichoic acid (n=45), linked, D-ala substituted + 0.0018061 glycerol teichoic acid (n=45), linked, glucose substituted + 0.0079397 Reduced glutathione + 0.042403 GTP + 41.257 H+ + 0.081948 L-histidine + 0.0018061 Isoheptadecanoyllipoteichoic acid (n=24), linked, unsubstituted + 0.0018061 Isoheptadecanoyllipoteichoic acid (n=24), linked, N-acetyl-D-glucosamine + 0.0018061 Isoheptadecanoyllipoteichoic acid (n=24), linked, D-alanine substituted + 0.0018061 Isoheptadecanoyllipoteichoic acid (n=24), linked, glucose substituted + 0.27043 L-isoleucine + 0.0079397 potassium + 0.34746 L-leucine + 0.3237 L-lysinium(1+) + 0.1135 L-methionine + 0.0079397 magnesium + 0.0079397 Mn2+ + 0.0079397 Menaquinone 8 + 0.0079397 NAD+ + 0.0079397 NADP+ + 0.0085871 phosphatidylethanolamine (dioctadecanoyl, n-C18:0) + 0.0085871 Phosphatidylethanolamine (14-methyl-hexadecanoyl, anteiso-C17) + 0.0085871 Phosphatidylethanolamine (15-methyl-hexadecanoyl, iso-C17) + 0.0085871 Phosphatidylglycerol (dioctadecanoyl, n-C18:0) + 0.0085871 Phosphatidylglycerol (14-methyl-hexadecanoyl, anteiso-C17) + 0.0085871 Phosphatidylglycerol (15-methyl-hexadecanoyl, iso-C17) + 0.17619 L-phenylalanine + 0.0079397 Protoheme + 0.16103 L-proline + Protein biosynthesis + 0.0079397 Putrescine + 0.0079397 Pyridoxal 5-phosphate + 0.0079397 Ubiquinone-8 + 0.0079397 Riboflavin + RNA transcription + 0.21675 L-serine + 0.0079397 Siroheme + 0.0079397 sulfate + 0.0079397 Spermidine + 0.0018061 Stearoyllipoteichoic acid (n=24), linked, unsubstituted + 0.0018061 Stearoyllipoteichoic acid (n=24), linked, N-acetyl-D-glucosamine + 0.0018061 Stearoyllipoteichoic acid (n=24), linked, D-alanine substituted + 0.0018061 Stearoyllipoteichoic acid (n=24), linked, glucose substituted + 0.0018061 minor teichoic acid (acetylgalactosamine glucose phosphate, n=30) + 0.0079397 5,6,7,8-Tetrahydrofolate + 0.0079397 Thiamine diphosphate + 0.18684 L-threonine + 0.054496 L-tryptophan + 0.11104 L-tyrosine + 0.0018061 Undecaprenyl diphosphate + 0.028225 UTP + 0.30772 L-valine + 0.0079397 Zinc → 0.0072242 Peptidoglycan polymer (n-1 subunits) + 41.257 ADP + 0.0079397 apoprotein + Produced biomass + 0.0079397 Cobinamide + 0.0079397 5,6-Dimethylbenzimidazole + 45.354 H2O + 41.2491 phosphate + 0.1849 Diphosphate in the cytosol. biomass113, no gene assigned.

Genes: 1215915.3.peg.2407, 1215915.3.peg.2408, 1215915.3.peg.2409, 1215915.3.peg.2410, 1215915.3.peg.2411, 1215915.3.peg.2412, 1215915.3.peg.2413, 1215915.3.peg.2414, g.25584.CDS.397, g.25584.CDS.50, g.25584.CDS.913, g.25584.CDS.2073, g.25584.CDS.208